Path2Models BMID000000141916: beta-Alanine metabolism
Organism: Neisseria meningitidis serogroup A / serotype 4A (strain Z2491)
3 reactions and 5 genes.
The model assigns no subsystems; reactions are grouped by the KEGG pathway of their KEGG reaction, so a group may be only a fragment of its pathway. Arrows are two-way because the pipeline did not curate directions.

1. S-adenosylmethioninamine:spermidine 3-aminopropyltransferase, EC 2.5.1.16, 2.5.1.22
   H(+) + 5'-S-methyl-5'-thioadenosine + spermine(4+) <=> spermidine(3+) + S-adenosylmethioninaminium  (intracellular)
   Genes: NMA1087

2. (R)-Pantoate:beta-alanine ligase (AMP-forming), EC 6.3.2.1
   H(+) + diphosphate(3-) + AMP + (R)-pantothenate <=> beta-alanine zwitterion + ATP + (R)-pantoate  (intracellular)
   Genes: NMA1089 or MetaCyc_GI3Q_1004_MONOMER

3. L-aspartate 1-carboxy-lyase (beta-alanine-forming), EC 4.1.1.11, 4.1.1.15
   H(+) + L-aspartate(1-) <=> CO(2) + beta-alanine zwitterion  (intracellular)
   Genes: NMA1492 or MetaCyc_GI3Q_1358_MONOMER